Model Exported from COBRA Toolbox (emilpaulitz/PCM): MetaCyc:inosine-5'-phosphate biosynthesis II
Organism: an organism or community that the file does not name
8 reactions and 5 genes.

1. PIMCAR carboxy-lyase (PIMCARCL_h), EC 4.1.1.21
   5-Aminoimidazole ribonucleotide + CO2, carbon dioxide => H+, proton + 5-amino-1-(5-phosphonato-D-ribosyl)imidazolium-4-carboxylate  (chloroplast)
   Genes: ATCol_0_2G42190

2. 1-(5-phospho-D-ribosyl)-5-amino-4-imidazolecarboxylate carboxy-lyase (R04209), EC 4.1.1.21
   H+, proton + 5-amino-1-(5-phosphonato-D-ribosyl)imidazolium-4-carboxylate => 5-Aminoimidazole ribonucleotide + CO2, carbon dioxide  (chloroplast)
   Genes: ATCol_0_2G42190

3. 1-(5-phospho-D-ribosyl)-5-amino-4-imidazolecarboxylate carboxy-lyase (reversible) (R04209_REV), EC 4.1.1.21
   5-Aminoimidazole ribonucleotide + CO2, carbon dioxide => H+, proton + 5-amino-1-(5-phosphonato-D-ribosyl)imidazolium-4-carboxylate  (chloroplast)
   Genes: ATCol_0_2G42190

4. SAICAR synthetase (SAICARS_h), EC 6.3.2.6
   Adenosine 5-triphosphate + Aspartate + 5-amino-1-(5-phosphonato-D-ribosyl)imidazolium-4-carboxylate => Adenosine 5-diphosphate + Orthophosphate + 2 H+, proton + (2S)-2-[5-amino-1-(5-O-phosphonato-beta-D-ribosyl)imidazole-4-carboxamido]succinate  (chloroplast)
   Genes: ATCol_0_3G29520

5. 1-(5'-phosphoribosyl)-5-amino-4-(N-succinocarboxamide)-imidazole AMP-lyase (R04559_EXP_1), EC 4.3.2.2
   (2S)-2-[5-amino-1-(5-O-phosphonato-beta-D-ribosyl)imidazole-4-carboxamido]succinate => 5-amino-1-(5-phospho-D-ribosyl)imidazole-4-carboxamide + Fumarate  (chloroplast)
   Genes: ATCol_0_1G40840

6. 1-(5'-phosphoribosyl)-5-amino-4-(N-succinocarboxamide)-imidazole AMP-lyase (R04559_EXP_2), EC 4.3.2.2
   (2S)-2-[5-amino-1-(5-O-phosphonato-beta-D-ribosyl)imidazole-4-carboxamido]succinate => 5-amino-1-(5-phospho-D-ribosyl)imidazole-4-carboxamide + Fumarate  (chloroplast)
   Genes: ATCol_0_4G30020

7. IMP 1,2-hydrolase (decyclizing) (R01127), EC 3.5.4.10
   H2O, water + Inosine 5-Monophosphate => 5-Formamidoimidazole-4-carboxamide ribotide  (chloroplast)
   Genes: ATCol_0_2G39670

8. IMP 1,2-hydrolase (decyclizing) (reversible) (R01127_REV), EC 3.5.4.10
   5-Formamidoimidazole-4-carboxamide ribotide => H2O, water + Inosine 5-Monophosphate  (chloroplast)
   Genes: ATCol_0_2G39670